Flagellar assembly - Chryseobacterium sp. KCF3-3
KEGG pathway chrk02040
Organism: Chryseobacterium sp. KCF3-3 (Prokaryotes > Bacteria > Bacteroidota > Chryseobacterium)
Genes are placed on KEGG's reference pathway by orthology. The organism may not use every step.
Only part of this genome's gene assignments is listed here.
Class: Cellular Processes > Cell motility

Genes:
* rpoN (KCF3NO3_05610): RNA polymerase sigma-54 factor [K03092]
